One subsystem of AGORA2 Helicobacter pylori GAM260Bi, a genome-scale metabolic model of Helicobacter pylori GAM260Bi, version 2.01: 12 reactions and 16 genes.
Reactions are grouped by the subsystem they have in other AGORA2 strains.

1. Lysine biosynthesis AAA pathway 2/AcetylCoA to Lysine
   N2-Acetyl-L-aminoadipyl-delta-phosphate + NADPH => N2-Acetyl-L-aminoadipate semialdehyde + NADP+ + phosphate  (cytoplasm)
   Genes: HMPREF1417_RS09700 or WP_001953901.1

2. N2-(D-1-carboxylethyl)-L-lysine:NADP+ oxidoreductase (L-lysine-forming)
   H2O + Lysopine + NADP+ <=> H+ + L-lysine + NADPH + Pyruvate  (cytoplasm)
   Genes: WP_001953347.1 or HMPREF1417_RS05600

3. lysine decarboxylase, EC 4.1.1.18
   H+ + L-lysine => 1,5-Diaminopentane + CO2  (cytoplasm)
   Genes: HMPREF1417_RS08705 or WP_001158543.1

4. 4-hydroxy-tetrahydrodipicolinate synthase
   L-Aspartate 4-semialdehyde + Pyruvate <=> 4-hydroxy-tetrahydrodipicolinate + H2O + H+  (cytoplasm)
   Genes: 1159045.3.448.peg

5. 4-hydroxy-tetrahydrodipicolinate reductase
   4-hydroxy-tetrahydrodipicolinate + H+ + NADH <=> H2O + NAD+ + 2,3,4,5-Tetrahydrodipicolinate  (cytoplasm)
   Genes: 1159045.3.566.peg

6. tetrahydrodipicolinate succinylase, EC 2.3.1.117
   H2O + Succinyl-CoA + 2,3,4,5-Tetrahydrodipicolinate => CoA + N-Succinyl-2-L-amino-6-oxoheptanedioate  (cytoplasm)
   Genes: 1159045.3.1619.peg

7. succinyldiaminopimelate transaminase, EC 2.6.1.17
   2-Oxoglutarate + N-Succinyl-LL-2,6-diaminoheptanedioate <=> L-glutamate + N-Succinyl-2-L-amino-6-oxoheptanedioate  (cytoplasm)
   Genes: 1159045.3.1621_9.peg

8. N6-(L-1,3-Dicarboxypropyl)-L-lysine:NAD+ oxidoreductase
   H2O + NAD+ + L-saccharopinate(1-) <=> L-allysine + L-glutamate + H+ + NADH  (cytoplasm)
   Genes: WP_001953166.1

9. N-acetyl-L,L-diaminopimelate deacetylase, EC 3.5.1.47
   H2O + N6-Acetyl-LL-2,6-diaminoheptanedioate <=> LL-2,6-Diaminoheptanedioate + Acetate  (cytoplasm)
   Genes: 1159045.3.1342_17.peg

10. diaminopimelate epimerase, EC 5.1.1.7
   LL-2,6-Diaminoheptanedioate <=> meso-2,6-Diaminoheptanedioate  (cytoplasm)
   Genes: WP_001953232.1 or HMPREF1417_RS04745

11. diaminopimelate decarboxylase, EC 4.1.1.20
   meso-2,6-Diaminoheptanedioate + H+ => CO2 + L-lysine  (cytoplasm)
   Genes: 1159045.3.444_21.peg

12. succinyl-diaminopimelate desuccinylase, EC 3.5.1.18
   H2O + N-Succinyl-LL-2,6-diaminoheptanedioate => LL-2,6-Diaminoheptanedioate + Succinate  (cytoplasm)
   Genes: 1159045.3.485.peg

Subsystem: Lysine metabolism